One subsystem of AGORA2 Streptococcus agalactiae FSL S3 337, a genome-scale metabolic model of Streptococcus agalactiae FSL S3 337, version 2.01: 70 reactions and 50 genes.

1. 2,3-Cyclic UMP 3-nucleotidohydrolase, EC 3.1.4.16
   2,3-cyclic UMP(1-) + H2O -> 3-UMP(2-) + H+  (cytosol)
   Genes: SAG0037_RS116330 or WP_000033934.1

2. 2,3-Cyclic CMP 3-nucleotidohydrolase, EC 3.1.4.16
   2,3-Cyclic CMP + H2O -> 3-cmp + H+  (cytosol)
   Genes: SAG0037_RS116330 or WP_000033934.1

3. 2,3-Cyclic AMP 3-nucleotidohydrolase, EC 3.1.4.16
   2,3-Cyclic AMP + H2O -> 3-AMP(2-) + H+  (cytosol)
   Genes: WP_000033934.1 or SAG0037_RS116330

4. 2,3-Cyclic GMP 3-nucleotidohydrolase, EC 3.1.4.16
   2,3-Cyclic GMP + H2O -> 3-GMP + H+  (cytosol)
   Genes: SAG0037_RS116330 or WP_000033934.1

5. Adenylate Kinase, EC 2.7.4.3
   AMP + ATP <-> 2 ADP  (cytosol)
   Genes: 1154795.3.1460_17.peg

6. Adentylate Kinase (GTP), EC 2.7.4.10, 2.7.4.4
   AMP + GTP <-> ADP + GDP  (cytosol)
   Genes: 1154795.3.1460_17.peg

7. Adenylate Cyclase, EC 4.6.1.1
   ATP -> 3,5-cyclic AMP(1-) + Diphosphate  (cytosol)
   Genes: (SAG0037_RS119740 or WP_000149079.1) or (WP_000149079.1 or SAG0037_RS119740)

8. ADPribose Diphosphatase, EC 3.6.1.13
   ADPribose + H2O -> AMP + 2 H+ + alpha-D-Ribose 5-phosphate  (cytosol)
   Genes: QOR44_RS07540 [WP_000344991.1] or SAG0037_RS112590

9. 3, 5-Bisphosphate Nucleotidase, EC 3.1.3.7, 3.1.3.97
   H2O + adenosine 3,5-bismonophosphate(4-) -> AMP + phosphate  (cytosol)

10. ATPcytidine 5-Phosphotransferase, EC 2.7.1.213, 2.7.1.48
   ATP + Cytidine -> ADP + CMP + H+  (cytosol)
   Genes: SAG0037_RS115545 or udk [WP_001227823.1]

11. cytidine kinase (GTP), EC 2.7.1.213, 2.7.1.48
   Cytidine + GTP -> CMP + GDP + H+  (cytosol)
   Genes: SAG0037_RS115545 or udk [WP_001227823.1]

12. Cytidylate Kinase (CMP), EC 2.7.4.14, 2.7.4.25
   ATP + CMP <-> ADP + CDP  (cytosol)
   Genes: cmk [WP_001084720.1] or SAG0037_RS116010

13. adenylate kinase (CTP)
   AMP + CTP <-> ADP + CDP  (cytosol)
   Genes: 1154795.3.1460_17.peg

14. Nucleoside-Diphosphate Kinase (ATP:CDP), EC 2.7.4.6
   ATP + CDP <-> ADP + CTP  (cytosol)
   Genes: SAG0037_RS115195 or WP_000438314.1

15. ribonucleoside-triphosphate reductase (CTP), EC 1.17.4.2
   CTP + Reduced thioredoxin -> dCTP + H2O + Oxidized thioredoxin  (cytosol)
   Genes: SAG0037_RS117770

16. adenylate kinase (dCTP)
   AMP + dCTP <-> ADP + dCDP  (cytosol)
   Genes: 1154795.3.1460_17.peg

17. Cytidylate Kinase (dCMP), EC 2.7.4.13, 2.7.4.14, 2.7.4.25
   ATP + dCMP <-> ADP + dCDP  (cytosol)
   Genes: SAG0037_RS116010 or cmk [WP_001084720.1]

18. Nucleoside-Diphosphate Kinase (ATP:dCDP), EC 2.7.4.6
   ATP + dCDP <-> ADP + dCTP  (cytosol)
   Genes: SAG0037_RS115195 or WP_000438314.1

19. Ribonucleoside-Diphosphate Reductase (CDP), EC 1.17.4.1
   CDP + Reduced thioredoxin -> dCDP + H2O + Oxidized thioredoxin  (cytosol)
   Genes: (SAG0037_RS120170 or SAG0037_RS115585) and (SAG0037_RS120175 or SAG0037_RS116325) and (SAG0037_RS115580 or SAG0037_RS120180)

20. Deoxyuridine Kinase (ATP:Deoxyuridine), EC 2.7.1.145, 2.7.1.21
   ATP + Deoxyuridine -> ADP + dUMP + H+  (cytosol)
   Genes: QOR44_RS05390 [WP_000068109.1] or SAG0037_RS119655

21. Thymidylate Synthase, EC 2.1.1.45
   dUMP + 5,10-Methylenetetrahydrofolate -> 7,8-Dihydrofolate + dTMP  (cytosol)
   Genes: 1154795.3.1312_20.peg

22. DTMP Kinase, EC 2.7.4.12, 2.7.4.13, 2.7.4.9
   ATP + dTMP -> ADP + dTDP  (cytosol)
   Genes: SAG0037_RS112735 or WP_000715592.1

23. adenylate kinase (dTTP)
   AMP + dTTP <-> ADP + dTDP  (cytosol)
   Genes: 1154795.3.1460_17.peg

24. Nucleoside-Diphosphate Kinase (ATP:dTDP), EC 2.7.4.6
   ATP + dTDP <-> ADP + dTTP  (cytosol)
   Genes: SAG0037_RS115195 or WP_000438314.1

25. ATP:dUMP Phosphotransferase, EC 3.2.1.18
   ATP + dUMP <-> ADP + dUDP  (cytosol)
   Genes: SAG0037_RS117305 or gmk [WP_000003861.1]

26. adenylate kinase (dUTP)
   AMP + dUTP <-> ADP + dUDP  (cytosol)
   Genes: 1154795.3.1460_17.peg

27. Nucleoside-Diphosphate Kinase (ATP:dUDP), EC 2.7.4.6
   ATP + dUDP <-> ADP + dUTP  (cytosol)
   Genes: SAG0037_RS115195 or WP_000438314.1

28. Deoxyuridine Phosphorylase, EC 2.4.2.1, 2.4.2.2, 2.4.2.3, 2.4.2.4
   Deoxyuridine + phosphate <-> 2-Deoxy-D-ribose 1-phosphate + uracil  (cytosol)
   Genes: (SAG0037_RS111465 or SAG0037_RS111455) or (WP_001866071.1 or WP_000173383.1 or deoD [WP_000022113.1])

29. Nucleoside-Diphosphate Kinase (ATP:GDP), EC 2.7.4.6
   ATP + GDP <-> ADP + GTP  (cytosol)
   Genes: SAG0037_RS115195 or WP_000438314.1

30. Nucleoside-Diphosphate Kinase (ATP:DIDP), EC 2.7.4.6
   ATP + dIDP <-> ADP + dITP(4-)  (cytosol)
   Genes: WP_000438314.1

31. Nucleoside-Diphosphate Kinase (ATP:UDP), EC 2.7.4.6
   ATP + UDP <-> ADP + UTP  (cytosol)
   Genes: 1154795.3.1256_16.peg

32. CTP Synthase (NH3), EC 6.3.4.2
   ATP + Ammonium + UTP -> ADP + CTP + 2 H+ + phosphate  (cytosol)
   Genes: SAG0037_RS111710 or (WP_000514047.1 or SAG0037_RS111800)

33. UTPcytidine 5-phosphotransferase, EC 2.7.1.48
   Cytidine + UTP -> CMP + H+ + UDP  (cytosol)
   Genes: SAG0037_RS115545 or udk [WP_001227823.1]

34. ribonucleoside-triphosphate reductase (UTP), EC 1.17.4.2
   Reduced thioredoxin + UTP -> dUTP + H2O + Oxidized thioredoxin  (cytosol)
   Genes: SAG0037_RS117770

35. Uridine triphosphate:AMP phosphotransferase, EC 2.7.4.10
   AMP + UTP <-> ADP + UDP  (cytosol)
   Genes: 1154795.3.1460_17.peg

36. ATP:nucleoside-phosphate phosphotransferase
   ATP + Nucleoside phosphate <-> ADP + Nucleoside diphosphate  (cytosol)
   Genes: SAG0037_RS117305 or gmk [WP_000003861.1]

37. 5-Nucleotidase (AMP), EC 3.1.3.5
   AMP + H2O -> Adenosine + phosphate  (cytosol)
   Genes: SAG0037_RS115005

38. Adenosine Kinase, EC 2.7.1.20, 2.7.1.74
   Adenosine + ATP -> ADP + AMP + H+  (cytosol)
   Genes: coaE [WP_000930246.1] or SAG0037_RS118935

39. Purine-Nucleoside Phosphorylase (Adenosine), EC 2.4.2.1
   Adenosine + phosphate <-> Adenine + alpha-D-Ribose 1-phosphate  (cytosol)
   Genes: (SAG0037_RS111465 or SAG0037_RS111455) or (deoD [WP_000022113.1] or WP_001866071.1 or WP_000173383.1)

40. Purine-Nucleoside Phosphorylase (Xanthosine), EC 2.4.2.-, 2.4.2.1
   phosphate + xanthosine <-> alpha-D-Ribose 1-phosphate + Xanthine  (cytosol)
   Genes: (SAG0037_RS111455 or SAG0037_RS111465) or (deoD [WP_000022113.1] or WP_000173383.1 or WP_001866071.1)

41. Ribonucleoside-Diphosphate Reductase (ADP), EC 1.17.4.1
   ADP + Reduced thioredoxin -> dADP + H2O + Oxidized thioredoxin  (cytosol)
   Genes: (SAG0037_RS115585 or SAG0037_RS120170) and (SAG0037_RS115580 or SAG0037_RS120180) and (SAG0037_RS116325 or SAG0037_RS120175)

42. adenylate kinase (dATP)
   AMP + dATP <-> ADP + dADP  (cytosol)
   Genes: 1154795.3.1460_17.peg

43. guanylate kinase (GMPdATP), EC 2.7.4.8
   dATP + GMP <-> dADP + GDP  (cytosol)
   Genes: gmk [WP_000003861.1] or SAG0037_RS117305

44. Nucleoside-Diphosphate Kinase (ATP:dADP), EC 2.7.4.6
   ATP + dADP <-> ADP + dATP  (cytosol)
   Genes: SAG0037_RS115195 or WP_000438314.1

45. ATP:AMP Phosphotransferase Ec:2.7.4.11
   ATP + dAMP(2-) <-> ADP + dADP  (cytosol)
   Genes: WP_001050420.1 or SAG0037_RS114230

46. Ribonucleoside-Diphosphate Reductase (GDP), EC 1.17.4.1
   GDP + Reduced thioredoxin -> dGDP + H2O + Oxidized thioredoxin  (cytosol)
   Genes: (SAG0037_RS115585 or SAG0037_RS120170) and (SAG0037_RS116325 or SAG0037_RS120175) and (SAG0037_RS115580 or SAG0037_RS120180)

47. adenylate kinase (dGTP)
   AMP + dGTP <-> ADP + dGDP  (cytosol)
   Genes: 1154795.3.1460_17.peg

48. Deoxyguanylate Kinase (dGMP:ATP), EC 2.7.4.12, 2.7.4.13, 2.7.4.8
   ATP + dGMP <-> ADP + dGDP  (cytosol)
   Genes: (SAG0037_RS117305 or gmk [WP_000003861.1]) or (gmk [WP_000003861.1] or SAG0037_RS117305)

49. Nucleoside-Diphosphate Kinase (ATP:dGDP), EC 2.7.4.6
   ATP + dGDP <-> ADP + dGTP  (cytosol)
   Genes: SAG0037_RS115195 or WP_000438314.1

50. Nucleoside triphosphate tripolyhydrolase, EC 3.1.5.1
   dGTP + H2O -> Deoxyguanosine + triphosphate(5-)  (cytosol)
   Genes: SAG0037_RS118710

51. ATP:Deoxyguanosine 5-Phosphotransferase, EC 2.7.1.113
   ATP + Deoxyguanosine -> ADP + dGMP + H+  (cytosol)
   Genes: ((WP_000909526.1 or SAG0037_RS116635) and SAG0037_RS116635) or SAG0037_RS116635

52. 5-Nucleotidase (dGMP), EC 3.1.3.5, 3.1.3.89
   dGMP + H2O -> Deoxyguanosine + phosphate  (cytosol)
   Genes: SAG0037_RS115005

53. adenylate kinase (Inorganic triphosphate), EC 2.7.4.3
   AMP + triphosphate(5-) <-> ADP + Diphosphate  (cytosol)
   Genes: WP_001050420.1 or SAG0037_RS114230

54. Ribonucleoside-Diphosphate Reductase (UDP), EC 1.17.4.1
   Reduced thioredoxin + UDP -> dUDP + H2O + Oxidized thioredoxin  (cytosol)
   Genes: (SAG0037_RS120170 or SAG0037_RS115585) and (SAG0037_RS120180 or SAG0037_RS115580) and (SAG0037_RS120175 or SAG0037_RS116325)

55. ribonucleoside-triphosphate reductase (ATP), EC 1.17.4.2
   ATP + Reduced thioredoxin -> dATP + H2O + Oxidized thioredoxin  (cytosol)
   Genes: SAG0037_RS117770

56. ribonucleoside-triphosphate reductase (GTP), EC 1.17.4.2
   GTP + Reduced thioredoxin -> dGTP + H2O + Oxidized thioredoxin  (cytosol)
   Genes: SAG0037_RS117770

57. Thymidine Kinase (ATP:Thymidine), EC 2.7.1.145, 2.7.1.21
   ATP + Thymidine -> ADP + dTMP + H+  (cytosol)
   Genes: SAG0037_RS119655 or QOR44_RS05390 [WP_000068109.1]

58. UMP Kinase, EC 2.7.4.14, 2.7.4.22, 2.7.4.4
   ATP + UMP <-> ADP + UDP  (cytosol)
   Genes: (WP_001050420.1 or SAG0037_RS114230) or (SAG0037_RS117305 or gmk [WP_000003861.1])

59. Adenylosuccinate Synthase, EC 6.3.4.4
   L-aspartate + GTP + IMP -> N6-(1,2-Dicarboxyethyl)-AMP + GDP + 2 H+ + phosphate  (cytosol)
   Genes: 1154795.3.952.peg

60. ITPcytidine 5-phosphotransferase, EC 2.7.4.14
   Cytidine + ITP(3-) -> CMP + H+ + IDP(3-)  (cytosol)
   Genes: SAG0037_RS116010 or cmk [WP_001084720.1]

61. Nucleoside-Diphosphate Kinase (ATP:IDP), EC 2.7.4.6
   ATP + IDP(3-) <-> ADP + ITP(3-)  (cytosol)
   Genes: SAG0037_RS115195 or WP_000438314.1

62. Deoxyadenosine Deaminase, EC 3.5.4.4
   2-deoxyadenosine + H2O + H+ -> Deoxyinosine + Ammonium  (cytosol)
   Genes: WP_000189639.1 or SAG0037_RS118585

63. Deoxyadenosine Kinase, EC 2.7.1.145, 2.7.1.74, 2.7.1.76
   ATP + 2-deoxyadenosine -> ADP + dAMP(2-) + H+  (cytosol)
   Genes: SAG0037_RS116635 and (WP_000909526.1 or SAG0037_RS116635)

64. 5-Nucleotidase (dAMP), EC 3.1.3.5, 3.1.3.89
   dAMP(2-) + H2O -> 2-deoxyadenosine + phosphate  (cytosol)
   Genes: SAG0037_RS115005

65. Guanylate Kinase (GMP:ATP), EC 2.7.4.8
   ATP + GMP <-> ADP + GDP  (cytosol)
   Genes: (SAG0037_RS117305 or gmk [WP_000003861.1]) or (SAG0037_RS117305 or gmk [WP_000003861.1])

66. GMP Reductase, EC 1.7.1.7
   GMP + 2 H+ + NADPH -> IMP + NADP+ + Ammonium  (cytosol)
   Genes: 1154795.3.319.peg

67. IMP Dehydrogenase, EC 1.1.1.205
   H2O + IMP + NAD+ -> H+ + NADH + Xanthosine 5-phosphate  (cytosol)
   Genes: 1154795.3.439_19.peg

68. GMP Synthase, EC 6.3.5.2
   ATP + L-glutamine + H2O + Xanthosine 5-phosphate -> AMP + L-glutamate + GMP + 2 H+ + Diphosphate  (cytosol)
   Genes: 1154795.3.662_17.peg

69. 5-Nucleotidase (GMP), EC 3.1.3.5
   GMP + H2O -> Guanosine + phosphate  (cytosol)
   Genes: SAG0037_RS115005

70. 5-Nucleotidase (XMP), EC 3.1.3.5
   H2O + Xanthosine 5-phosphate -> phosphate + xanthosine  (cytosol)
   Genes: SAG0037_RS115005

Subsystem: Nucleotide interconversion